Path2Models BMID000000141017: Polyketide sugar unit biosynthesis
Organism: Xylella fastidiosa (strain M23)
4 reactions and 9 genes.
The model assigns no subsystems; reactions are grouped by the KEGG pathway of their KEGG reaction, so a group may be only a fragment of its pathway. Arrows are two-way because the pipeline did not curate directions.

- H(+) + dTDP-4-dehydro-6-deoxy-L-mannose(2-) + NADPH <=> NADP(+) + dTDP-6-deoxy-beta-L-mannose in the intracellular. dTDP-6-deoxy-L-talose:NADP+ 4-oxidoreductase (EC 1.1.1.133, 1.1.1.134), encoded by XfasM23_0198 or MetaCyc_GJJI_214_MONOMER.
- dTDP-4-dehydro-6-deoxy-L-mannose(2-) <=> dTDP-4-dehydro-6-deoxy-alpha-D-glucose in the intracellular. dTDP-4-dehydro-6-deoxy-D-glucose 3,5-epimerase (EC 5.1.3.13), encoded by XfasM23_0197 or MetaCyc_GJJI_213_MONOMER.
- H2O + dTDP-4-dehydro-6-deoxy-alpha-D-glucose <=> dTDP-alpha-D-glucose in the intracellular. dTDPglucose 4,6-hydro-lyase (EC 4.2.1.46), encoded by XfasM23_0195 or XfasM23_1628 or MetaCyc_GJJI_211_MONOMER.
- H(+) + diphosphate(3-) + dTDP-alpha-D-glucose <=> H(+) + dTTP(3-) + alpha-D-glucose 1-phosphate(2-) in the intracellular. dTTP:alpha-D-glucose-1-phosphate thymidylyltransferase (EC 2.7.7.24, 2.7.7.33), encoded by XfasM23_0196 or MetaCyc_GJJI_212_MONOMER.

Genes: XfasM23_0198, MetaCyc_GJJI_214_MONOMER, XfasM23_0197, MetaCyc_GJJI_213_MONOMER, XfasM23_0195, XfasM23_1628, MetaCyc_GJJI_211_MONOMER, XfasM23_0196, MetaCyc_GJJI_212_MONOMER